One subsystem of Burkholderia cepacia R1808 (ModelSEED/ProjectNotebooks), a genome-scale metabolic model of Burkholderia cepacia: 6 reactions and 5 genes.
The model file names no subsystems; reactions are grouped by the subsystem or pathway that their identifiers have in BiGG, VMH, KEGG or MetaCyc, so a group may be only a fragment of its pathway.

1. sn-Glycero-3-phosphoethanolamine glycerophosphohydrolase, EC 3.1.4.2, 3.1.4.46
   H2O + Glycerophosphoethanolamine <-> Aminoethanol + Glycerol-3-phosphate  (cytosol)
   Genes: peg_5217

2. sn-Glycero-3-phosphocholine glycerophosphohydrolase, EC 3.1.4.2, 3.1.4.46
   H2O + Glycerophosphocholine <-> Choline + Glycerol-3-phosphate  (cytosol)
   Genes: peg_5217

3. sn-Glycerol-3-phosphate:NADP+ 2-oxidoreductase, EC 1.1.1.94
   NADP + Glycerol-3-phosphate <-> NADPH + H+ + Glycerone-phosphate  (cytosol)
   Genes: peg_4047

4. sn-Glycerol-3-phosphate:NAD+ 2-oxidoreductase, EC 1.1.1.8, 1.1.1.94
   NAD + Glycerol-3-phosphate <-> H+ + NADH + Glycerone-phosphate  (cytosol)
   Genes: peg_4047

5. sn-Glycerol-3-phosphate:(acceptor) 2-oxidoreductase, EC 1.1.5.3, 1.1.99.5
   FAD + Glycerol-3-phosphate <-> FADH2 + Glycerone-phosphate  (cytosol)
   Genes: peg_5474

6. Ethanolamine ammonia-lyase, EC 4.3.1.7
   Aminoethanol -> NH3 + Acetaldehyde  (cytosol)
   Genes: peg_4742 or peg_4743

Subsystem: Glycerophospholipid metabolism